Diaphorobacter-nitroreducens (paromita98/RECONSTRUCTION-OF-GENOME-SCALE-METABOLIC-MODEL): mycolate biosynthesis
Organism: Diaphorobacter nitroreducens
72 reactions and 24 genes.

1. Propanoyl-CoA:carbon-dioxide ligase (ADP-forming), EC 6.4.1.3
   ATP + H2CO3 + Propionyl-CoA → Phosphate + H+ + ADP + D-methylmalonyl-CoA  (cytosol)
   Genes: (NZ_CP016278_1_1068720_1066675 or NZ_CP016278_1_3749936_3751969) and (NZ_CP016278_1_1070731_1069202 or NZ_CP016278_1_3333380_3331869 or NZ_CP016278_1_3746194_3747792)

2. Trehalose-6-phosphate phosphohydrolase, EC 3.1.3.12
   H2O + Trehalose 6-phosphate → Phosphate + TRHL  (cytosol)

3. Dodecanoyl-[acyl-carrier protein]:malonyl-CoA C-acyltransferase(decarboxylating, oxoacyl- and enoyl-reducing), EC 2.3.1.86
   H+ + NADH + (2E)-Dodecenoyl-[acp] → NAD + Dodecanoyl-ACP  (cytosol)
   Genes: NZ_CP016278_1_2143657_2142218 or NZ_CP016278_1_2519788_2518397 or NZ_CP016278_1_291452_293074 or NZ_CP016278_1_3121059_3119557 or NZ_CP016278_1_3744512_3746128 or NZ_CP016278_1_676449_678056 or NZ_CP016278_1_863707_862931

4. dodecanoyl-[acyl-carrier-protein]:malonyl-[acyl-carrier-protein] C-acyltransferase (decarboxylating), EC 2.3.1.180
   H+ + Dodecanoyl-ACP + Malonyl-acyl-carrierprotein- → CO2 + 3-oxotetradecanoyl-acp + ACP  (cytosol)
   Genes: NZ_CP016278_1_129987_130961 or NZ_CP016278_1_133138_134355 or NZ_CP016278_1_1539535_1540794 or NZ_CP016278_1_2143657_2142218 or NZ_CP016278_1_2519788_2518397 or NZ_CP016278_1_2683407_2682199 or NZ_CP016278_1_291452_293074 or NZ_CP016278_1_3121059_3119557 or NZ_CP016278_1_3744512_3746128 or NZ_CP016278_1_676449_678056

5. (3R)-3-Hydroxytetradecanoyl-[acyl-carrier-protein]:NADP+ oxidoreductase, EC 2.3.1.86
   NADP + HMA ⇌ H+ + NADPH + 3-oxotetradecanoyl-acp  (cytosol)
   Genes: NZ_CP016278_1_131972_132709 or NZ_CP016278_1_2143657_2142218 or NZ_CP016278_1_2519788_2518397 or NZ_CP016278_1_291452_293074 or NZ_CP016278_1_3121059_3119557 or NZ_CP016278_1_3744512_3746128 or NZ_CP016278_1_676449_678056

6. acetyl-CoA:[acyl-carrier-protein] S-acetyltransferase, EC 2.3.1.38
   Acetyl-CoA + ACP ⇌ CoA + Acetyl-ACP  (cytosol)
   Genes: (NZ_CP016278_1_1929477_1919632 or NZ_CP016278_1_1932855_1926496 or NZ_CP016278_1_1939452_1929874) and (NZ_CP016278_1_1942721_1939569 or NZ_CP016278_1_1950698_1947528)

7. Acyl-[acyl-carrier-protein]:malonyl-[acyl-carrier-protein] C-acyltransferase (decarboxylating), EC 2.3.1.180
   H+ + Malonyl-acyl-carrierprotein- + Acetyl-ACP → CO2 + Acetoacetyl-ACP + ACP  (cytosol)
   Genes: NZ_CP016278_1_129987_130961 or NZ_CP016278_1_133138_134355 or NZ_CP016278_1_1539535_1540794 or NZ_CP016278_1_2143657_2142218 or NZ_CP016278_1_2519788_2518397 or NZ_CP016278_1_2683407_2682199 or NZ_CP016278_1_291452_293074 or NZ_CP016278_1_3121059_3119557 or NZ_CP016278_1_3744512_3746128 or NZ_CP016278_1_676449_678056

8. (3R)-3-Hydroxybutanoyl-[acyl-carrier protein]:NADP+ oxidoreductase, EC 2.3.1.86
   NADP + (R)-3-Hydroxybutanoyl-[acyl-carrier protein] ⇌ H+ + NADPH + Acetoacetyl-ACP  (cytosol)
   Genes: NZ_CP016278_1_131972_132709 or NZ_CP016278_1_2143657_2142218 or NZ_CP016278_1_2519788_2518397 or NZ_CP016278_1_291452_293074 or NZ_CP016278_1_3121059_3119557 or NZ_CP016278_1_3744512_3746128 or NZ_CP016278_1_676449_678056

9. Malonyl-CoA:[acyl-carrier-protein] S-malonyltransferase, EC 2.3.1.86
   Malonyl-CoA + ACP → CoA + Malonyl-acyl-carrierprotein-  (cytosol)
   Genes: NZ_CP016278_1_2143657_2142218 or NZ_CP016278_1_2519788_2518397 or NZ_CP016278_1_291452_293074 or NZ_CP016278_1_3121059_3119557 or NZ_CP016278_1_3744512_3746128 or NZ_CP016278_1_676449_678056

10. Octanoyl-[acyl-carrier protein]:malonyl-[acyl-carrier-protein] C-acyltransferase (decarboxylating), EC 2.3.1.180
   H+ + Octanoyl-ACP + Malonyl-acyl-carrierprotein- → CO2 + 3-oxodecanoyl-acp + ACP  (cytosol)
   Genes: NZ_CP016278_1_129987_130961 or NZ_CP016278_1_133138_134355 or NZ_CP016278_1_1539535_1540794 or NZ_CP016278_1_2143657_2142218 or NZ_CP016278_1_2519788_2518397 or NZ_CP016278_1_2683407_2682199 or NZ_CP016278_1_291452_293074 or NZ_CP016278_1_3121059_3119557 or NZ_CP016278_1_3744512_3746128 or NZ_CP016278_1_676449_678056

11. (3R)-3-Hydroxydecanoyl-[acyl-carrier-protein]:NADP+ oxidoreductase, EC 2.3.1.86
   H+ + NADPH + 3-oxodecanoyl-acp → NADP + (R)-3-Hydroxydecanoyl-[acyl-carrier protein]  (cytosol)
   Genes: NZ_CP016278_1_131972_132709 or NZ_CP016278_1_2143657_2142218 or NZ_CP016278_1_2519788_2518397 or NZ_CP016278_1_291452_293074 or NZ_CP016278_1_3121059_3119557 or NZ_CP016278_1_3744512_3746128 or NZ_CP016278_1_676449_678056

12. (3R)-3-Hydroxybutanoyl-[acyl-carrier-protein] hydro-lyase, EC 2.3.1.86
   (R)-3-Hydroxydecanoyl-[acyl-carrier protein] ⇌ H2O + (2E)-Decenoyl-[acp]  (cytosol)
   Genes: NZ_CP016278_1_1669303_1668869 or NZ_CP016278_1_2143657_2142218 or NZ_CP016278_1_2519788_2518397 or NZ_CP016278_1_2683943_2683434 or NZ_CP016278_1_291452_293074 or NZ_CP016278_1_3121059_3119557 or NZ_CP016278_1_3744512_3746128 or NZ_CP016278_1_676449_678056

13. Decanoyl-[acyl-carrier protein]:malonyl-CoA C-acyltransferase(decarboxylating, oxoacyl- and enoyl-reducing), EC 2.3.1.86
   H+ + NADH + (2E)-Decenoyl-[acp] → NAD + Decanoyl-ACP  (cytosol)
   Genes: NZ_CP016278_1_2143657_2142218 or NZ_CP016278_1_2519788_2518397 or NZ_CP016278_1_291452_293074 or NZ_CP016278_1_3121059_3119557 or NZ_CP016278_1_3744512_3746128 or NZ_CP016278_1_676449_678056 or NZ_CP016278_1_863707_862931

14. Decanoyl-[acyl-carrier protein]:malonyl-[acyl-carrier-protein] C-acyltransferase (decarboxylating), EC 2.3.1.180
   H+ + Decanoyl-ACP + Malonyl-acyl-carrierprotein- → CO2 + 3-oxododecanoyl-acp + ACP  (cytosol)
   Genes: NZ_CP016278_1_129987_130961 or NZ_CP016278_1_133138_134355 or NZ_CP016278_1_1539535_1540794 or NZ_CP016278_1_2143657_2142218 or NZ_CP016278_1_2519788_2518397 or NZ_CP016278_1_2683407_2682199 or NZ_CP016278_1_291452_293074 or NZ_CP016278_1_3121059_3119557 or NZ_CP016278_1_3744512_3746128 or NZ_CP016278_1_676449_678056

15. (3R)-3-Hydroxydodecanoyl-[acyl-carrier-protein]:NADP+ oxidoreductase, EC 2.3.1.86
   NADP + D-3-Hydroxydodecanoyl-[acp] ⇌ H+ + NADPH + 3-oxododecanoyl-acp  (cytosol)
   Genes: NZ_CP016278_1_131972_132709 or NZ_CP016278_1_2143657_2142218 or NZ_CP016278_1_2519788_2518397 or NZ_CP016278_1_291452_293074 or NZ_CP016278_1_3121059_3119557 or NZ_CP016278_1_3744512_3746128 or NZ_CP016278_1_676449_678056

16. Tetradecanoyl-[acyl-carrier protein]:malonyl-[acyl-carrier-protein] C-acyltransferase (decarboxylating), EC 2.3.1.180
   H+ + Myristoyl-ACP + Malonyl-acyl-carrierprotein- → CO2 + 3-oxohexadecanoyl-acp + ACP  (cytosol)
   Genes: NZ_CP016278_1_129987_130961 or NZ_CP016278_1_133138_134355 or NZ_CP016278_1_1539535_1540794 or NZ_CP016278_1_2143657_2142218 or NZ_CP016278_1_2519788_2518397 or NZ_CP016278_1_2683407_2682199 or NZ_CP016278_1_291452_293074 or NZ_CP016278_1_3121059_3119557 or NZ_CP016278_1_3744512_3746128 or NZ_CP016278_1_676449_678056

17. (3R)-3-Hydroxypalmitoyl-[acyl-carrier-protein]:NADP+ oxidoreductase, EC 2.3.1.86
   NADP + R-3-hydroxypalmitoyl-acyl-carrierprotein- ⇌ H+ + NADPH + 3-oxohexadecanoyl-acp  (cytosol)
   Genes: NZ_CP016278_1_131972_132709 or NZ_CP016278_1_2143657_2142218 or NZ_CP016278_1_2519788_2518397 or NZ_CP016278_1_291452_293074 or NZ_CP016278_1_3121059_3119557 or NZ_CP016278_1_3744512_3746128 or NZ_CP016278_1_676449_678056

18. butyryl-[acyl-carrier protein]:malonyl-[acyl-carrier-protein] C-acyltransferase (decarboxylating), EC 2.3.1.180
   H+ + Butyryl-ACP + Malonyl-acyl-carrierprotein- → CO2 + 3-Oxohexanoyl-[acp] + ACP  (cytosol)
   Genes: NZ_CP016278_1_129987_130961 or NZ_CP016278_1_133138_134355 or NZ_CP016278_1_1539535_1540794 or NZ_CP016278_1_2143657_2142218 or NZ_CP016278_1_2519788_2518397 or NZ_CP016278_1_2683407_2682199 or NZ_CP016278_1_291452_293074 or NZ_CP016278_1_3121059_3119557 or NZ_CP016278_1_3744512_3746128 or NZ_CP016278_1_676449_678056

19. (3R)-3-Hydroxyhexanoyl-[acyl-carrier-protein]:NADP+ oxidoreductase, EC 2.3.1.86
   NADP + D-3-Hydroxyhexanoyl-[acp] ⇌ H+ + NADPH + 3-Oxohexanoyl-[acp]  (cytosol)
   Genes: NZ_CP016278_1_131972_132709 or NZ_CP016278_1_2143657_2142218 or NZ_CP016278_1_2519788_2518397 or NZ_CP016278_1_291452_293074 or NZ_CP016278_1_3121059_3119557 or NZ_CP016278_1_3744512_3746128 or NZ_CP016278_1_676449_678056

20. hexanoyl-[acyl-carrier protein]:malonyl-[acyl-carrier-protein] C-acyltransferase (decarboxylating), EC 2.3.1.180
   H+ + Hexanoyl-ACP + Malonyl-acyl-carrierprotein- → CO2 + 3-oxooctanoyl-acp + ACP  (cytosol)
   Genes: NZ_CP016278_1_129987_130961 or NZ_CP016278_1_133138_134355 or NZ_CP016278_1_1539535_1540794 or NZ_CP016278_1_2143657_2142218 or NZ_CP016278_1_2519788_2518397 or NZ_CP016278_1_2683407_2682199 or NZ_CP016278_1_291452_293074 or NZ_CP016278_1_3121059_3119557 or NZ_CP016278_1_3744512_3746128 or NZ_CP016278_1_676449_678056

21. (3R)-3-Hydroxyoctanoyl-[acyl-carrier-protein]:NADP+ oxidoreductase, EC 2.3.1.86
   NADP + (R)-3-Hydroxyoctanoyl-[acyl-carrier protein] ⇌ H+ + NADPH + 3-oxooctanoyl-acp  (cytosol)
   Genes: NZ_CP016278_1_131972_132709 or NZ_CP016278_1_2143657_2142218 or NZ_CP016278_1_2519788_2518397 or NZ_CP016278_1_291452_293074 or NZ_CP016278_1_3121059_3119557 or NZ_CP016278_1_3744512_3746128 or NZ_CP016278_1_676449_678056

22. 3-oxoacyl-[acyl-carrier-protein] synthase (n-C12:1), EC 2.3.1.41
   H+ + Malonyl-acyl-carrierprotein- + cis-dec-3-enoyl-[acyl-carrier protein] → CO2 + ACP + 3-oxo-cis-dodec-5-enoyl-[acyl-carrier protein]  (cytosol)
   Genes: NZ_CP016278_1_133138_134355 or NZ_CP016278_1_1539535_1540794 or NZ_CP016278_1_2683407_2682199

23. 3-oxoacyl-[acyl-carrier-protein] reductase (n-C12:1), EC 1.1.1.100
   H+ + NADPH + 3-oxo-cis-dodec-5-enoyl-[acyl-carrier protein] ⇌ NADP + (R)-3-hydroxy-cis-dodec-5-enoyl-[acyl-carrier protein]  (cytosol)
   Genes: NZ_CP016278_1_131972_132709

24. 3-hydroxyacyl-[acyl-carrier-protein] dehydratase (n-C12:1), EC 4.2.1.59, 4.2.1.58, 4.2.1.60, 4.2.1.61
   (R)-3-hydroxy-cis-dodec-5-enoyl-[acyl-carrier protein] → H2O + trans-3-cis-5-dodecenoyl-[acyl-carrier protein]  (cytosol)
   Genes: NZ_CP016278_1_1669303_1668869 or NZ_CP016278_1_2683943_2683434

25. enoyl-[acyl-carrier-protein] reductase (NADH) (n-C12:1), EC 1.3.1.9
   H+ + NADH + trans-3-cis-5-dodecenoyl-[acyl-carrier protein] ⇌ NAD + cis-dodec-5-enoyl-[acyl-carrier protein]  (cytosol)
   Genes: NZ_CP016278_1_863707_862931

26. 3-oxoacyl-[acyl-carrier-protein] synthase (n-C14:1), EC 2.3.1.41
   H+ + Malonyl-acyl-carrierprotein- + cis-dodec-5-enoyl-[acyl-carrier protein] → CO2 + ACP + 3-oxo-cis-myristol-7-eoyl-[acyl-carrier protein]  (cytosol)
   Genes: NZ_CP016278_1_133138_134355 or NZ_CP016278_1_1539535_1540794 or NZ_CP016278_1_2683407_2682199

27. 3-oxoacyl-[acyl-carrier-protein] reductase (n-C14:1), EC 1.1.1.100
   H+ + NADPH + 3-oxo-cis-myristol-7-eoyl-[acyl-carrier protein] ⇌ NADP + (R)-3-hydroxy-cis-myristol-7-eoyl-[acyl-carrier protein]  (cytosol)
   Genes: NZ_CP016278_1_131972_132709

28. 3-hydroxyacyl-[acyl-carrier-protein] dehydratase (n-C14:1), EC 4.2.1.59, 4.2.1.58, 4.2.1.60, 4.2.1.61
   (R)-3-hydroxy-cis-myristol-7-eoyl-[acyl-carrier protein] → H2O + trans-3-cis-7-myristoleoyl-[acyl-carrier protein]  (cytosol)
   Genes: NZ_CP016278_1_1669303_1668869 or NZ_CP016278_1_2683943_2683434

29. enoyl-[acyl-carrier-protein] reductase (NADH) (n-C14:1), EC 1.3.1.9
   H+ + NADH + trans-3-cis-7-myristoleoyl-[acyl-carrier protein] ⇌ NAD + Tetradecenoyl-ACP  (cytosol)
   Genes: NZ_CP016278_1_863707_862931

30. 3-oxoacyl-[acyl-carrier-protein] synthase (n-C16:1), EC 2.3.1.41
   H+ + Malonyl-acyl-carrierprotein- + Tetradecenoyl-ACP → CO2 + ACP + 3-oxo-cis-palm-9-eoyl-[acyl-carrier protein]  (cytosol)
   Genes: NZ_CP016278_1_133138_134355 or NZ_CP016278_1_1539535_1540794 or NZ_CP016278_1_2683407_2682199

31. 3-oxoacyl-[acyl-carrier-protein] reductase (n-C16:1), EC 1.1.1.100
   H+ + NADPH + 3-oxo-cis-palm-9-eoyl-[acyl-carrier protein] ⇌ NADP + (R)-3-hydroxy-cis-palm-9-eoyl-[acyl-carrier protein]  (cytosol)
   Genes: NZ_CP016278_1_131972_132709

32. 3-hydroxyacyl-[acyl-carrier-protein] dehydratase (n-C16:1), EC 4.2.1.59, 4.2.1.58, 4.2.1.60, 4.2.1.61
   (R)-3-hydroxy-cis-palm-9-eoyl-[acyl-carrier protein] → H2O + trans-3-cis-9-palmitoleoyl-[acyl-carrier protein]  (cytosol)
   Genes: NZ_CP016278_1_1669303_1668869 or NZ_CP016278_1_2683943_2683434

33. enoyl-[acyl-carrier-protein] reductase (NADH) (n-C16:1), EC 1.3.1.9
   H+ + NADH + trans-3-cis-9-palmitoleoyl-[acyl-carrier protein] ⇌ NAD + Hexadecenoyl-ACP  (cytosol)
   Genes: NZ_CP016278_1_863707_862931

34. 3-oxoacyl-[acyl-carrier-protein] synthase (n-C18:1), EC 2.3.1.41
   H+ + Malonyl-acyl-carrierprotein- + Hexadecenoyl-ACP → CO2 + ACP + 3-oxo-cis-vacc-11-enoyl-[acyl-carrier protein]  (cytosol)
   Genes: NZ_CP016278_1_133138_134355 or NZ_CP016278_1_1539535_1540794 or NZ_CP016278_1_2683407_2682199

35. 3-oxoacyl-[acyl-carrier-protein] reductase (n-C18:1), EC 1.1.1.100
   H+ + NADPH + 3-oxo-cis-vacc-11-enoyl-[acyl-carrier protein] ⇌ NADP + (R)-3-hydroxy-cis-vacc-11-enoyl-[acyl-carrier protein]  (cytosol)
   Genes: NZ_CP016278_1_131972_132709

36. 3-hydroxyacyl-[acyl-carrier-protein] dehydratase (n-C18:1), EC 4.2.1.59, 4.2.1.58, 4.2.1.60, 4.2.1.61
   (R)-3-hydroxy-cis-vacc-11-enoyl-[acyl-carrier protein] → H2O + trans-3-cis-11-vacceoyl-[acyl-carrier protein]  (cytosol)
   Genes: NZ_CP016278_1_1669303_1668869 or NZ_CP016278_1_2683943_2683434

37. enoyl-[acyl-carrier-protein] reductase (NADH) (n-C18:1), EC 1.3.1.9
   H+ + NADH + trans-3-cis-11-vacceoyl-[acyl-carrier protein] ⇌ NAD + Octadecenoyl-ACP  (cytosol)
   Genes: NZ_CP016278_1_863707_862931

38. 3-oxoacyl-[acyl-carrier-protein] synthase (n-C18:0), EC 2.3.1.41
   H+ + Malonyl-acyl-carrierprotein- + Palmitoyl-ACP → CO2 + ACP + 3-Oxooctadecanoyl-[acyl-carrier protein]  (cytosol)
   Genes: NZ_CP016278_1_133138_134355 or NZ_CP016278_1_1539535_1540794 or NZ_CP016278_1_2683407_2682199

39. 3-oxoacyl-[acyl-carrier-protein] reductase (n-C18:0), EC 1.1.1.100
   H+ + NADPH + 3-Oxooctadecanoyl-[acyl-carrier protein] ⇌ NADP + R-3-Hydroxyoctadecanoyl-acyl-carrierprotein-  (cytosol)
   Genes: NZ_CP016278_1_131972_132709

40. 3-hydroxyacyl-[acyl-carrier-protein] dehydratase (n-C18:0), EC 4.2.1.59, 4.2.1.58, 4.2.1.60, 4.2.1.61
   R-3-Hydroxyoctadecanoyl-acyl-carrierprotein- → H2O + trans-octadec-2-enoyl-[acyl-carrier protein]  (cytosol)
   Genes: NZ_CP016278_1_1669303_1668869 or NZ_CP016278_1_2683943_2683434

41. b-ketoacyl synthetase (Iso-C14:0), EC 2.3.1.41
   12 H+ + 8 NADPH + 4 Malonyl-acyl-carrierprotein- + Iso-C6:0 ACP → 4 H2O + 4 CO2 + 8 NADP + 4 ACP + Iso-C14:0 ACP  (cytosol)
   Genes: NZ_CP016278_1_133138_134355 or NZ_CP016278_1_1539535_1540794 or NZ_CP016278_1_2683407_2682199

42. b-ketoacyl synthetase (Iso-C15:0), EC 2.3.1.41
   12 H+ + 8 NADPH + 4 Malonyl-acyl-carrierprotein- + Iso-C7:0 ACP → 4 H2O + 4 CO2 + 8 NADP + 4 ACP + iso-C15:0 ACP  (cytosol)
   Genes: NZ_CP016278_1_133138_134355 or NZ_CP016278_1_1539535_1540794 or NZ_CP016278_1_2683407_2682199

43. b-ketoacyl synthetase (C15:0), EC 2.3.1.41
   15 H+ + 10 NADPH + 5 Malonyl-acyl-carrierprotein- + Fatty Acid (n-C5:0 ACP) → 5 H2O + 5 CO2 + 10 NADP + 5 ACP + pentadecanoyl-ACP (n-C15:0ACP)  (cytosol)
   Genes: NZ_CP016278_1_133138_134355 or NZ_CP016278_1_1539535_1540794 or NZ_CP016278_1_2683407_2682199

44. b-ketoacyl synthetase (Iso-C16:0), EC 2.3.1.41
   15 H+ + 10 NADPH + 5 Malonyl-acyl-carrierprotein- + Iso-C6:0 ACP → 5 H2O + 5 CO2 + 10 NADP + 5 ACP + Iso-C16:0 ACP  (cytosol)
   Genes: NZ_CP016278_1_133138_134355 or NZ_CP016278_1_1539535_1540794 or NZ_CP016278_1_2683407_2682199

45. b-ketoacyl synthetase (C17:0), EC 2.3.1.41
   18 H+ + 12 NADPH + 6 Malonyl-acyl-carrierprotein- + Fatty Acid (n-C5:0 ACP) → 6 H2O + 6 CO2 + 12 NADP + 6 ACP + heptadecanoyl-ACP (n-C17:0ACP)  (cytosol)
   Genes: NZ_CP016278_1_133138_134355 or NZ_CP016278_1_1539535_1540794 or NZ_CP016278_1_2683407_2682199

46. MALONYL-ACPDECARBOX-RXN, EC 2.3.1.41
   H+ + Malonyl-acyl-carrierprotein- → CO2 + Acetyl-ACP  (cytosol)
   Genes: NZ_CP016278_1_133138_134355 or NZ_CP016278_1_1539535_1540794 or NZ_CP016278_1_2683407_2682199

47. (3R)-3-Hydroxybutanoyl-[acyl-carrier-protein] hydro-lyase, EC 4.2.1.59, 4.2.1.58, 4.2.1.60, 4.2.1.61
   (R)-3-Hydroxybutanoyl-[acyl-carrier protein] → H2O + But-2-enoyl-[acyl-carrier protein]  (cytosol)
   Genes: NZ_CP016278_1_1669303_1668869 or NZ_CP016278_1_2683943_2683434

48. Butyryl-[acyl-carrier protein]:malonyl-CoA C-acyltransferase(decarboxylating, oxoacyl- and enoyl-reducing), EC 2.3.1.86
   H+ + NADH + But-2-enoyl-[acyl-carrier protein] → NAD + Butyryl-ACP  (cytosol)
   Genes: NZ_CP016278_1_2143657_2142218 or NZ_CP016278_1_2519788_2518397 or NZ_CP016278_1_291452_293074 or NZ_CP016278_1_3121059_3119557 or NZ_CP016278_1_3744512_3746128 or NZ_CP016278_1_676449_678056 or NZ_CP016278_1_863707_862931

49. 3-hydroxyacyl-[acyl-carrier-protein] dehydratase (n-C4:0), EC 4.2.1.59, 4.2.1.58, 4.2.1.60, 4.2.1.61
   (R)-3-Hydroxyacyl-[acyl-carrier protein] ⇌ H2O + But-2-enoyl-[acyl-carrier protein]  (cytosol)
   Genes: NZ_CP016278_1_1669303_1668869 or NZ_CP016278_1_2683943_2683434

50. (3R)-3-Hydroxybutanoyl-[acyl-carrier-protein] hydro-lyase, EC 2.3.1.86
   D-3-Hydroxyhexanoyl-[acp] ⇌ H2O + (2E)-Hexenoyl-[acp]  (cytosol)
   Genes: NZ_CP016278_1_1669303_1668869 or NZ_CP016278_1_2143657_2142218 or NZ_CP016278_1_2519788_2518397 or NZ_CP016278_1_2683943_2683434 or NZ_CP016278_1_291452_293074 or NZ_CP016278_1_3121059_3119557 or NZ_CP016278_1_3744512_3746128 or NZ_CP016278_1_676449_678056

51. Hexanoyl-[acyl-carrier protein]:malonyl-CoA C-acyltransferase(decarboxylating, oxoacyl- and enoyl-reducing), EC 2.3.1.86
   H+ + NADH + (2E)-Hexenoyl-[acp] → NAD + Hexanoyl-ACP  (cytosol)
   Genes: NZ_CP016278_1_2143657_2142218 or NZ_CP016278_1_2519788_2518397 or NZ_CP016278_1_291452_293074 or NZ_CP016278_1_3121059_3119557 or NZ_CP016278_1_3744512_3746128 or NZ_CP016278_1_676449_678056 or NZ_CP016278_1_863707_862931

52. (3R)-3-Hydroxypalmitoyl-[acyl-carrier-protein] hydro-lyase, EC 2.3.1.86
   R-3-hydroxypalmitoyl-acyl-carrierprotein- ⇌ H2O + (2E)-Hexadecenoyl-[acp]  (cytosol)
   Genes: NZ_CP016278_1_1669303_1668869 or NZ_CP016278_1_2143657_2142218 or NZ_CP016278_1_2519788_2518397 or NZ_CP016278_1_2683943_2683434 or NZ_CP016278_1_291452_293074 or NZ_CP016278_1_3121059_3119557 or NZ_CP016278_1_3744512_3746128 or NZ_CP016278_1_676449_678056

53. Hexadecanoyl-[acyl-carrier protein]:malonyl-CoA C-acyltransferase(decarboxylating, oxoacyl- and enoyl-reducing), EC 2.3.1.86
   H+ + NADH + (2E)-Hexadecenoyl-[acp] → NAD + hexadecanoyl-acp  (cytosol)
   Genes: NZ_CP016278_1_2143657_2142218 or NZ_CP016278_1_2519788_2518397 or NZ_CP016278_1_291452_293074 or NZ_CP016278_1_3121059_3119557 or NZ_CP016278_1_3744512_3746128 or NZ_CP016278_1_676449_678056 or NZ_CP016278_1_863707_862931

54. trans hexadecenoyl-[acp] reductase, EC 1.3.1.9
   H+ + NADH + (2E)-Hexadecenoyl-[acp] → NAD + Palmitoyl-ACP  (cytosol)
   Genes: NZ_CP016278_1_863707_862931

55. (3R)-3-Hydroxybutanoyl-[acyl-carrier-protein] hydro-lyase, EC 2.3.1.86
   (R)-3-Hydroxyoctanoyl-[acyl-carrier protein] → H2O + (2E)-Octenoyl-[acp]  (cytosol)
   Genes: NZ_CP016278_1_1669303_1668869 or NZ_CP016278_1_2143657_2142218 or NZ_CP016278_1_2519788_2518397 or NZ_CP016278_1_2683943_2683434 or NZ_CP016278_1_291452_293074 or NZ_CP016278_1_3121059_3119557 or NZ_CP016278_1_3744512_3746128 or NZ_CP016278_1_676449_678056

56. Octanoyl-[acyl-carrier protein]:malonyl-CoA C-acyltransferase(decarboxylating, oxoacyl- and enoyl-reducing), EC 2.3.1.86
   H+ + NADH + (2E)-Octenoyl-[acp] → NAD + Octanoyl-ACP  (cytosol)
   Genes: NZ_CP016278_1_2143657_2142218 or NZ_CP016278_1_2519788_2518397 or NZ_CP016278_1_291452_293074 or NZ_CP016278_1_3121059_3119557 or NZ_CP016278_1_3744512_3746128 or NZ_CP016278_1_676449_678056 or NZ_CP016278_1_863707_862931

57. (3R)-3-Hydroxypalmitoyl-[acyl-carrier-protein] hydro-lyase, EC 2.3.1.86
   HMA ⇌ H2O + (2E)-Tetradecenoyl-[acp]  (cytosol)
   Genes: NZ_CP016278_1_1669303_1668869 or NZ_CP016278_1_2143657_2142218 or NZ_CP016278_1_2519788_2518397 or NZ_CP016278_1_2683943_2683434 or NZ_CP016278_1_291452_293074 or NZ_CP016278_1_3121059_3119557 or NZ_CP016278_1_3744512_3746128 or NZ_CP016278_1_676449_678056

58. Tetradecanoyl-[acyl-carrier protein]:malonyl-CoA C-acyltransferase(decarboxylating, oxoacyl- and enoyl-reducing), EC 2.3.1.86
   H+ + NADH + (2E)-Tetradecenoyl-[acp] → NAD + Myristoyl-ACP  (cytosol)
   Genes: NZ_CP016278_1_2143657_2142218 or NZ_CP016278_1_2519788_2518397 or NZ_CP016278_1_291452_293074 or NZ_CP016278_1_3121059_3119557 or NZ_CP016278_1_3744512_3746128 or NZ_CP016278_1_676449_678056 or NZ_CP016278_1_863707_862931

59. acyl-[acyl-carrier-protein]:NAD+ oxidoreductase, EC 1.3.1.9
   H+ + NADH + trans-2,3-Dehydroacyl-[acyl-carrier protein] → NAD + Acyl-[acyl-carrier protein]  (cytosol)
   Genes: NZ_CP016278_1_863707_862931

60. S-Adenosyl-L-methionine:unsaturated-phospholipid methyltransferase (cyclizing), EC 2.1.1.79
   S-Adenosyl-L-methionine + Phospholipid olefinic fatty acid → H+ + S-Adenosyl-homocysteine + Phospholipid cyclopropane fatty acid  (cytosol)

61. (3R)-3-Hydroxypalmitoyl-[acyl-carrier protein] hydro-lyase, EC 4.2.1.59, 4.2.1.58, 4.2.1.60, 4.2.1.61
   R-3-hydroxypalmitoyl-acyl-carrierprotein- ⇌ H2O + 2-Hexadecenoyl-[acyl-carrier protein]  (cytosol)
   Genes: NZ_CP016278_1_1669303_1668869 or NZ_CP016278_1_2683943_2683434

62. rxn07579, EC 1.3.1.9
   H+ + NADH + (2E)-Octadecenoyl-[acp] → NAD + Stearoyl-[acyl-carrier protein]  (cytosol)
   Genes: NZ_CP016278_1_863707_862931

63. cyclopropane fatty acid synthase (Phosphatidylethanolamine, n-C16:0), EC 2.1.1.79
   2 S-Adenosyl-L-methionine + phosphatidylethanolamine dihexadec-9enoyl → 3 H+ + 2 S-Adenosyl-homocysteine + cyclopropane phosphatidylethanolamine dihexadec-9,10-cyclo-anoyl  (cytosol)

64. cyclopropane fatty acid synthase (Phosphatidylglycerol, n-C16:0), EC 2.1.1.79
   2 S-Adenosyl-L-methionine + Phosphatidylglycerol dihexadec-9-enoyl → 2 H+ + 2 S-Adenosyl-homocysteine + cyclopropane phosphatidylglycerol dihexadec-9,10-cyclo-anoyl  (cytosol)

65. cyclopropane fatty acid synthase (Phosphatidylethanolamine, n-C18:0), EC 2.1.1.79
   2 S-Adenosyl-L-methionine + phosphatidylethanolamine dioctadec-11-enoyl → 3 H+ + 2 S-Adenosyl-homocysteine + cyclopropane phosphatidylethanolamine dioctadec-11,12-cyclo-anoyl  (cytosol)

66. cyclopropane fatty acid synthase (Phosphatidylglycerol, n-C18:0), EC 2.1.1.79
   2 S-Adenosyl-L-methionine + Phosphatidylglycerol dioctadec-11-enoyl → 2 H+ + 2 S-Adenosyl-homocysteine + cyclopropane phosphatidylglycerol dioctadec-11,12-cyclo-anoyl  (cytosol)

67. butanoyl-CoA:carbon-dioxide ligase (ADP-forming), EC 6.4.1.3
   4 H+ + ATP + H2CO3 + Butyryl-CoA → Phosphate + ADP + Ethylmalonyl-CoA  (cytosol)
   Genes: (NZ_CP016278_1_1068720_1066675 or NZ_CP016278_1_3749936_3751969) and (NZ_CP016278_1_1070731_1069202 or NZ_CP016278_1_3333380_3331869 or NZ_CP016278_1_3746194_3747792)

68. 6-O-mycolyl-trehalose-6-phosphatase, EC 3.1.3.12
   H2O + 6-O-mycolyl-trehalose-6-phosphate-c0 → Phosphate + alpha,alpha'-Trehalose 6-mycolate  (cytosol)

69. 6-O-cis-methoxy-mycolyl-trehalose-6-phosphatase, EC 3.1.3.12
   H2O + 6-O-cis-methoxy-mycolyl-trehalose 6-phosphate → Phosphate + trehalose-cis-methoxy-mono-mycolate  (cytosol)

70. 6-O-trans-methoxy-mycolyl-trehalose-6-phosphatase, EC 3.1.3.12
   H2O + 6-O-trans-methoxy-mycolyl-trehalose 6-phosphate → Phosphate + trehalose-trans-methoxy-mono-mycolate  (cytosol)

71. 6-O-cis-keto-mycolyl-trehalose-6-phosphatase, EC 3.1.3.12
   H2O + 6-O-cis-keto-mycolyl-trehalose 6-phosphate → Phosphate + trehalose-cis-keto-mono-mycolate  (cytosol)

72. 6-O-trans-keto-mycolyl-trehalose-6-phosphatase, EC 3.1.3.12
   H2O + 6-O-trans-keto-mycolyl-trehalose 6-phosphate → Phosphate + trehalose-trans-keto-mono-mycolate  (cytosol)

Genes: NZ_CP016278_1_1068720_1066675, NZ_CP016278_1_3749936_3751969, NZ_CP016278_1_1070731_1069202, NZ_CP016278_1_3333380_3331869, NZ_CP016278_1_3746194_3747792, NZ_CP016278_1_2143657_2142218, NZ_CP016278_1_2519788_2518397, NZ_CP016278_1_291452_293074, NZ_CP016278_1_3121059_3119557, NZ_CP016278_1_3744512_3746128, NZ_CP016278_1_676449_678056, NZ_CP016278_1_863707_862931, NZ_CP016278_1_1669303_1668869, NZ_CP016278_1_2683943_2683434, NZ_CP016278_1_131972_132709, NZ_CP016278_1_129987_130961, NZ_CP016278_1_133138_134355, NZ_CP016278_1_1539535_1540794, NZ_CP016278_1_2683407_2682199, NZ_CP016278_1_1929477_1919632, NZ_CP016278_1_1932855_1926496, NZ_CP016278_1_1939452_1929874, NZ_CP016278_1_1942721_1939569, NZ_CP016278_1_1950698_1947528